One subsystem of R. opacus model A (LBLQMM/RhodococcusGSM), a genome-scale metabolic model of an organism or community that the file does not name: 3 reactions and 5 genes.
The model file names no subsystems; reactions are grouped by the subsystem or pathway that their identifiers have in BiGG, VMH, KEGG or MetaCyc, so a group may be only a fragment of its pathway.

- H+ [periplasm] + 3 Hydroxyphenylacetic acid [periplasm] → H+ [cytosol] + 3 Hydroxyphenylacetic acid [cytosol]. HPA permease, encoded by WP_005248143.1 or WP_025433549.1.
- H+ + Nicotinamide adenine dinucleotide - reduced + O2 + 3 Hydroxyphenylacetic acid → H2O + Nicotinamide adenine dinucleotide + 3-4-Dihydroxyphenylacetate in the cytosol. HPA monooxygenase (EC 1.14.13.3, 1.14.14.9), encoded by WP_025433337.1 or (WP_005251125.1 and WP_025433337.1).
- Phenylacetic acid [extracellular space] ⇌ Phenylacetic acid [periplasm]. Phenylacetic acid transport via outer membrane porin, encoded by WP_025432619.1.

Subsystem: Aromatic Acid Breakdown